Organism: Bos taurus
Category: Metabolic

Summary:
A triglyceride (TG, triacylglycerol, TAG, or triacylglyceride) is an ester derived from glycerol and three fatty acids. Triglycerides are the main constituents of body fat in humans and other animals, as well as vegetable fat. They are also present in the blood to enable the bidirectional transference of adipose fat and blood glucose from the liver, and are a major component of human skin oils (Wikipedia). De novo biosynthesis of triglycerides is also known as the phosphatidic acid pathway, and it is mainly associated with the liver and adipose tissue. All membrane-localized enzymes are coloured dark green in the image. First, dihydroxyacetone phosphate (or glycerone phosphate) from glycolysis is used by the cytosolic enzyme glycerol-3-phosphate dehydrogenase [NAD(+)] to synthesize sn-glycerol 3-phosphate. Second, the mitochondrial outer membrane enzyme glycerol-3-phosphate acyltransferase esterifies an acyl-group to the sn-1 position of sn-glycerol 3-phosphate to form 1-acyl-sn-glycerol 3-phosphate (lysophosphatidic acid or LPA). The next three steps are localized to the endoplasmic reticulum membrane. The enzyme 1-acyl-sn-glycerol-3-phosphate acyltransferase converts LPA into phosphatidic acid (1,2-diacyl-sn-glycerol 3-phosphate) by esterifying an acyl-group to the sn-2 position of the glycerol backbone. Next, magnesium-dependent phosphatidate phosphatase catalyzes the conversion of phosphatidic acid into diacylglycerol. Last, the enzyme diacylglycerol O-acyltransferase synthesizes triacylglycerol from diacylglycerol and a fatty acyl-CoA.

Steps:
1. NADH + Dihydroxyacetone phosphate + Hydrogen Ion => NAD + Glycerol 3-phosphate; catalyst: Glycerol-3-phosphate dehydrogenase [NAD(+)], cytoplasmic (GPD1)
2. Linoleoyl-CoA + Glycerol 3-phosphate => Coenzyme A + LPA(18:2(9Z,12Z)/0:0); catalyst: Dihydroxyacetone phosphate acyltransferase (GNPAT)
3. Transport: LPA(18:2(9Z,12Z)/0:0) [Mitochondrial Outer Membrane] => LPA(18:2(9Z,12Z)/0:0) [Endoplasmic Reticulum Membrane]
4. Docosahexaenoyl-CoA + LPA(18:2(9Z,12Z)/0:0) => Coenzyme A + PA(18:2(9Z,12Z)/22:6(4Z,7Z,10Z,13Z,16Z,19Z)); catalyst: 1-acyl-sn-glycerol-3-phosphate acyltransferase alpha (AGPAT1)
5. Water + PA(18:2(9Z,12Z)/22:6(4Z,7Z,10Z,13Z,16Z,19Z)) => Phosphate + DG(18:2(9Z,12Z)/22:6(4Z,7Z,10Z,13Z,16Z,19Z)/0:0); catalyst: Lipin 1 (LPIN1)
6. Tetracosanoyl-CoA + DG(18:2(9Z,12Z)/22:6(4Z,7Z,10Z,13Z,16Z,19Z)/0:0) => Coenzyme A + TG(18:2(9Z,12Z)/22:6(4Z,7Z,10Z,13Z,16Z,19Z)/24:0); catalyst: Diacylglycerol O-acyltransferase 1 (DGAT1)

Linked pathways:
Glycolysis via Dihydroxyacetone phosphate

Proteins:
Glycerol-3-phosphate dehydrogenase [NAD(+)], cytoplasmic (GPD1, Q5EA88); Dihydroxyacetone phosphate acyltransferase (GNPAT, A4IF87); Lipin 1 (LPIN1, E1BPE8); Diacylglycerol O-acyltransferase 1 (DGAT1, Q8MK44); 1-acyl-sn-glycerol-3-phosphate acyltransferase alpha (AGPAT1, Q95JH2)

Metabolites:
Coenzyme A; DG(18:2(9Z,12Z)/22:6(4Z,7Z,10Z,13Z,16Z,19Z)/0:0); Dihydroxyacetone phosphate; Docosahexaenoyl-CoA; Glycerol 3-phosphate; Hydrogen Ion; LPA(18:2(9Z,12Z)/0:0); Linoleoyl-CoA; NAD; NADH; PA(18:2(9Z,12Z)/22:6(4Z,7Z,10Z,13Z,16Z,19Z)); Phosphate; TG(18:2(9Z,12Z)/22:6(4Z,7Z,10Z,13Z,16Z,19Z)/24:0); Tetracosanoyl-CoA; Water

Pathway: De Novo Triacylglycerol Biosynthesis TG(18:2(9Z,12Z)/22:6(4Z,7Z,10Z,13Z,16Z,19Z)/24:0) (SMP0075606, PW076622)